reactive oxygen species degradation in an organism or community that the file does not name
Subsystem of bin_169 (David-Lee86/min-com-choc), a genome-scale metabolic model of an organism or community that the file does not name. It holds 4 reactions and 11 genes.

1. Glutathione:hydrogen-peroxide oxidoreductase (GLUTATHIONE-PEROXIDASE-RXN)
   2 glutathione + hydrogen peroxide -> glutathione disulfide + 2 H2O  (cytosol)
   Genes: (bin_169_contig73_21535_21810_+) or (bin_169_contig56_16596_17078_-) or (bin_169_contig73_21266_21526_+)

2. Superoxide:superoxide oxidoreductase (SUPEROX-DISMUT-RXN)
   2 superoxide + 2 H+ -> hydrogen peroxide + dioxygen  (cytosol)
   Genes: (bin_169_contig54_34089_34352_+) or (bin_169_contig54_34481_34705_+) or (bin_169_contig73_60975_61418_+)

3. hydrogen-peroxide:hydrogen-peroxide oxidoreductase (CATAL-RXN)
   2 hydrogen peroxide -> 2 H2O + dioxygen  (cytosol)
   Genes: (bin_169_contig22_53202_54260_+) or (bin_169_contig76_52745_53866_-) or (bin_169_contig27_2299_3363_+) or (bin_169_contig27_1166_2308_+) or (bin_169_contig76_52401_52754_-)

4. Fenton reaction (RXN-12540)
   hydrogen peroxide + Fe2+ -> hydroxyl radical + OH- + Fe3+  (cytosol)

Genes: bin_169_contig73_21535_21810_+, bin_169_contig56_16596_17078_-, bin_169_contig73_21266_21526_+, bin_169_contig54_34089_34352_+, bin_169_contig54_34481_34705_+, bin_169_contig73_60975_61418_+, bin_169_contig22_53202_54260_+, bin_169_contig76_52745_53866_-, bin_169_contig27_2299_3363_+, bin_169_contig27_1166_2308_+, bin_169_contig76_52401_52754_-